One subsystem of gapfilled (petemeng/metagenomics-best-practices), a genome-scale metabolic model of an organism or community that the file does not name: 77 reactions and 45 genes.
The model file names no subsystems; reactions are grouped by the subsystem or pathway that their identifiers have in BiGG, VMH, KEGG or MetaCyc, so a group may be only a fragment of its pathway.

reaction | equation | compartment | EC | gene rule | PMID
Adenylate kinase | AMP + ATP ⇌ 2 ADP | cytosol | 2.7.4.3 | SGB_016__k141_4206_22 | -
Adentylate kinase (GTP) | AMP + GTP ⇌ ADP + GDP | cytosol | 2.7.4.10, 2.7.4.4 | SGB_016__k141_4206_22 | -
Adenylate cyclase | ATP → CAMP + Diphosphate | cytosol | 4.6.1.1 | SGB_016__k141_4872_63 | -
3',5'-cyclic-nucleotide phosphodiesterase | CAMP + H2O → AMP + H+ | cytosol | 3.1.4.17, 3.1.4.53 | SGB_016__k141_39106_4 | -
Adenosine kinase | Adenosine + ATP → ADP + AMP + H+ | cytosol | 2.7.1.20, 2.7.1.74 | SGB_016__k141_4206_22 | -
ADPribose diphosphatase | ADPribose + H2O → AMP + 2 H+ + Alpha-D-Ribose 5-phosphate | cytosol | 3.6.1.13 | SGB_016__k141_3460_75 | -
ATP amine hydrolysis (spontaneous) | ATP + H2O + H+ → ITP + Ammonium | cytosol | 3.5.4.17, 3.5.4.18 | none (spontaneous) | -
Adentylate kinase (ITP) | AMP + ITP ⇌ ADP + IDP | cytosol | - | SGB_016__k141_4206_22 | -
Nucleoside triphosphate pyrophosphorylase (itp) | H2O + ITP → H+ + IMP + Diphosphate | cytosol | 3.6.1.-, 3.6.1.8, 3.6.1.9 | SGB_016__k141_26337_32 | -
Cytosine deaminase | Cytosine + H2O + H+ → Ammonium + Uracil | cytosol | 3.5.4.1 | SGB_016__k141_12404_11 | -
Dihydrouracil dehydrogenase (NAD) | 5,6-dihydrouracil + NAD+ ⇌ H+ + NADH + Uracil | cytosol | 1.3.1.1 | - | -
Deoxyuridine phosphorylase | Deoxyuridine + Phosphate ⇌ 2-Deoxy-D-ribose 1-phosphate + Uracil | cytosol | 2.4.2.1, 2.4.2.2, 2.4.2.3, 2.4.2.4 | SGB_016__k141_42473_25 or SGB_016__k141_42473_28 | -
Purine-nucleoside phosphorylase (Deoxyadenosine) | Deoxyadenosine + Phosphate ⇌ 2-Deoxy-D-ribose 1-phosphate + Adenine | cytosol | 2.4.2.1 | SGB_016__k141_42473_25 | -
Purine-nucleoside phosphorylase (Deoxyguanosine) | Deoxyguanosine + Phosphate ⇌ 2-Deoxy-D-ribose 1-phosphate + Guanine | cytosol | 2.4.2.1, 2.4.2.4 | SGB_016__k141_42473_25 | -
Purine-nucleoside phosphorylase (Deoxyinosine) | Deoxyinosine + Phosphate ⇌ 2-Deoxy-D-ribose 1-phosphate + Hypoxanthine | cytosol | 2.4.2.1, 2.4.2.4 | SGB_016__k141_42473_25 | -
Thymidine phosphorylase | Phosphate + Thymidine ⇌ 2-Deoxy-D-ribose 1-phosphate + Thymine | cytosol | 2.4.2.2, 2.4.2.4 | SGB_016__k141_42473_28 | -
Hypoxanthine phosphoribosyltransferase (Hypoxanthine) | Hypoxanthine + 5-Phospho-alpha-D-ribose 1-diphosphate → IMP + Diphosphate | cytosol | 2.4.2.8 | SGB_016__k141_26337_28 | -
Purine-nucleoside phosphorylase (Inosine) | Inosine + Phosphate ⇌ Hypoxanthine + Alpha-D-Ribose 1-phosphate | cytosol | 2.4.2.1, 2.4.2.15 | SGB_016__k141_42473_25 | -
Purine-nucleoside phosphorylase (Adenosine) | Adenosine + Phosphate ⇌ Adenine + Alpha-D-Ribose 1-phosphate | cytosol | 2.4.2.1 | SGB_016__k141_42473_25 or SGB_016__k141_53060_66 | -
Adenine phosphoribosyltransferase | Adenine + 5-Phospho-alpha-D-ribose 1-diphosphate → AMP + Diphosphate | cytosol | 2.4.2.7, 2.4.2.8 | SGB_016__k141_12404_6 or SGB_016__k141_25469_75 | -
Purine-nucleoside phosphorylase (Guanosine) | Guanosine + Phosphate ⇌ Guanine + Alpha-D-Ribose 1-phosphate | cytosol | 2.4.2.1, 2.4.2.15 | SGB_016__k141_42473_25 | -
Guanine phosphoribosyltransferase | Guanine + 5-Phospho-alpha-D-ribose 1-diphosphate → GMP + Diphosphate | cytosol | 2.4.2.22, 2.4.2.7, 2.4.2.8 | SGB_016__k141_25469_75 or SGB_016__k141_26337_28 | -
Guanylate kinase (GMP:ATP) | ATP + GMP ⇌ ADP + GDP | cytosol | 2.7.4.8 | SGB_016__k141_14549_54 | -
Purine-nucleoside phosphorylase (Xanthosine) | Phosphate + Xanthosine ⇌ Alpha-D-Ribose 1-phosphate + Xanthine | cytosol | 2.4.2.-, 2.4.2.1 | SGB_016__k141_42473_25 | -
Pyrimidine-nucleoside phosphorylase (uracil) | Phosphate + Uridine ⇌ Alpha-D-Ribose 1-phosphate + Uracil | cytosol | 2.4.2.2, 2.4.2.3 | SGB_016__k141_42473_28 | -
Uracil phosphoribosyltransferase | 5-Phospho-alpha-D-ribose 1-diphosphate + Uracil → Diphosphate + UMP | cytosol | 2.4.2.9 | SGB_016__k141_26337_20 or SGB_016__k141_3460_51 | -
UMP kinase | ATP + UMP ⇌ ADP + UDP | cytosol | 2.7.4.14, 2.7.4.22, 2.7.4.4 | SGB_016__k141_3460_92 or SGB_016__k141_4872_34 | -
Xanthine phosphoribosyltransferase | 5-Phospho-alpha-D-ribose 1-diphosphate + Xanthine → Diphosphate + Xanthosine 5'-phosphate | cytosol | 2.4.2.22, 2.4.2.8 | SGB_016__k141_26337_28 | -
Cytidine deaminase | Cytidine + H2O + H+ → Ammonium + Uridine | cytosol | 3.5.4.5 | SGB_016__k141_42473_30 | -
Uridine kinase  ATPUridine | ATP + Uridine → ADP + H+ + UMP | cytosol | 2.7.1.213, 2.7.1.48 | SGB_016__k141_53805_46 | -
Uridine kinase (GTP:Uridine) | GTP + Uridine → GDP + H+ + UMP | cytosol | 2.7.1.48 | SGB_016__k141_53805_46 | -
ATP:cytidine 5'-phosphotransferase | ATP + Cytidine → ADP + CMP + H+ | cytosol | 2.7.1.213, 2.7.1.48 | SGB_016__k141_53805_46 | -
Cytidine kinase (GTP) | Cytidine + GTP → CMP + GDP + H+ | cytosol | 2.7.1.213, 2.7.1.48 | SGB_016__k141_53805_46 | -
Cytidylate kinase (CMP) | ATP + CMP ⇌ ADP + CDP | cytosol | 2.7.4.14, 2.7.4.25 | SGB_016__k141_3460_92 | -
CDP phosphohydrolase | CDP + H2O → CMP + H+ + Phosphate | cytosol | 3.6.1.5, 3.6.1.6 | SGB_016__k141_12404_9 | -
Pyruvate kinase(4) | CDP + H+ + Phosphoenolpyruvate → CTP + Pyruvate | cytosol | 2.7.1.40 | SGB_016__k141_3460_151 | -
Nucleoside-triphosphatase (CTP) | CTP + H2O → CDP + H+ + Phosphate | cytosol | 3.6.1.15, 3.6.1.5 | SGB_016__k141_4432_10 | -
Ribonucleoside-diphosphate reductase (CDP) | CDP + Reduced thioredoxin → DCDP + H2O + Oxidized thioredoxin | cytosol | 1.17.4.1 | SGB_016__k141_25469_28 or SGB_016__k141_42489_42 | -
Cytidylate kinase (dCMP) | ATP + DCMP ⇌ ADP + DCDP | cytosol | 2.7.4.13, 2.7.4.14, 2.7.4.25 | SGB_016__k141_3460_92 | -
Nucleoside triphosphate pyrophosphorylase (ctp) | CTP + H2O → CMP + H+ + Diphosphate | cytosol | 3.6.1.65, 3.6.1.8, 3.6.1.9 | SGB_016__k141_26337_32 or SGB_016__k141_4432_35 | -
Ribonucleoside triphosphate reductase  CTP | CTP + Reduced thioredoxin → DCTP + H2O + Oxidized thioredoxin | cytosol | 1.17.4.2 | SGB_016__k141_25469_28 or SGB_016__k141_53805_63 | -
DCTP deaminase | DCTP + H2O + H+ → DUTP + Ammonium | cytosol | 3.5.4.13 | SGB_016__k141_26337_21 | -
DUTP diphosphatase | DUTP + H2O → DUMP + H+ + Diphosphate | cytosol | 3.6.1.-, 3.6.1.23, 3.6.1.9 | SGB_016__k141_3460_16 | -
Uridylate kinase (dUMP) | ATP + DUMP ⇌ ADP + DUDP | cytosol | 2.7.4.13, 2.7.4.4, 2.7.4.9 | SGB_016__k141_39106_7 or SGB_016__k141_4872_34 or SGB_016__k141_53805_28 | -
Nucleoside triphosphate pyrophosphorylase (dctp) | DCTP + H2O → DCMP + H+ + Diphosphate | cytosol | 3.6.1.12, 3.6.1.65, 3.6.1.9 | SGB_016__k141_26337_32 or SGB_016__k141_4432_35 | -
Diguanylate cyclase | 2 GTP → Cyclic diguanosine monophosphate + 2 Diphosphate | cytosol | - | SGB_016__k141_14549_137 or SGB_016__k141_14549_82 or SGB_016__k141_23333_43 or SGB_016__k141_4021_22 or SGB_016__k141_4872_61 or SGB_016__k141_53805_45 | -
GTP amine hydrolysis (spontaneous) | GTP + H2O + H+ → Ammonium + XTP | cytosol | - | none (spontaneous) | -
Nucleoside triphosphate pyrophosphorylase (xtp) | H2O + XTP → H+ + Diphosphate + Xanthosine 5'-phosphate | cytosol | 3.6.1.-, 3.6.1.66 | SGB_016__k141_4432_9 | -
Guanylate cyclase | GTP → 3',5'-Cyclic GMP + Diphosphate | cytosol | 4.6.1.1, 4.6.1.2 | SGB_016__k141_4872_63 | -
3',5'-cyclic-nucleotide phosphodiesterase | 3',5'-Cyclic GMP + H2O → GMP + H+ | cytosol | 3.1.4.17, 3.1.4.35 | SGB_016__k141_39106_4 | -
Linear diguanylate phosphodiesterase | 5-Phosphoguanylyl(3->5)guanosine + H2O → 2 GMP + H+ | cytosol | - | - | -
Nucleoside diphosphatase  GDP | GDP + H2O → GMP + H+ + Phosphate | cytosol | 3.6.1.42, 3.6.1.5, 3.6.1.6 | SGB_016__k141_12404_9 | -
Nucleoside diphosphatase  UDP | H2O + UDP → H+ + Phosphate + UMP | cytosol | 3.1.3.2, 3.6.1.5, 3.6.1.6, 3.6.1.9 | SGB_016__k141_12404_9 | -
Nicotinate-nucleotide adenylyltransferase | ATP + H+ + Nicotinate D-ribonucleotide ⇌ Deamino-NAD+ + Diphosphate | cytosol | 2.7.7.1, 2.7.7.18 | SGB_016__k141_13267_7 | -
Nucleoside-triphosphatase (GTP) | GTP + H2O → GDP + H+ + Phosphate | cytosol | 3.6.1.15, 3.6.1.5, 3.6.5.1, 3.6.5.2, 3.6.5.3, 3.6.5.4, 3.6.5.5, 3.6.5.6 | SGB_016__k141_4432_36 or SGB_016__k141_4432_38 or SGB_016__k141_53060_33 or (SGB_016__k141_42489_20 and SGB_016__k141_4432_37 and SGB_016__k141_4432_38) | -
Nucleoside triphosphate pyrophosphorylase (gtp) | GTP + H2O → GMP + H+ + Diphosphate | cytosol | 3.6.1.-, 3.6.1.8, 3.6.1.9 | SGB_016__k141_26337_32 | -
Nucleoside triphosphate pyrophosphorylase (atp) | ATP + H2O → AMP + H+ + Diphosphate | cytosol | 3.6.1.8, 3.6.1.9 | SGB_016__k141_26337_32 | -
Pyruvate kinase(2) | H+ + Phosphoenolpyruvate + UDP → Pyruvate + UTP | cytosol | 2.7.1.40 | SGB_016__k141_3460_151 | -
Nucleoside triphosphate pyrophosphorylase (utp) | H2O + UTP → H+ + Diphosphate + UMP | cytosol | 3.6.1.8, 3.6.1.9 | SGB_016__k141_26337_32 or SGB_016__k141_3460_117 | -
Ribonucleoside triphosphate reductase  UTP | Reduced thioredoxin + UTP → DUTP + H2O + Oxidized thioredoxin | cytosol | 1.17.4.2 | SGB_016__k141_25469_28 or SGB_016__k141_53805_63 | -
Pyruvate kinase(3) | GDP + H+ + Phosphoenolpyruvate → GTP + Pyruvate | cytosol | 2.7.1.40 | SGB_016__k141_3460_151 | -
Ribonucleoside-diphosphate reductase (ADP) | ADP + Reduced thioredoxin → DADP + H2O + Oxidized thioredoxin | cytosol | 1.17.4.1 | SGB_016__k141_25469_28 or SGB_016__k141_42489_42 | -
Deoxyadenylate kinase | ATP + DAMP ⇌ ADP + DADP | cytosol | 2.7.4.11, 2.7.4.13, 2.7.4.3 | SGB_016__k141_4206_22 | -
Ribonucleoside-diphosphate reductase (GDP) | GDP + Reduced thioredoxin → DGDP + H2O + Oxidized thioredoxin | cytosol | 1.17.4.1 | SGB_016__k141_25469_28 or SGB_016__k141_42489_42 | -
Deoxyguanylate kinase (dGMP:ATP) | ATP + DGMP ⇌ ADP + DGDP | cytosol | 2.7.4.12, 2.7.4.13, 2.7.4.8 | SGB_016__k141_14549_54 | -
Ribonucleoside-diphosphate reductase (UDP) | Reduced thioredoxin + UDP → DUDP + H2O + Oxidized thioredoxin | cytosol | 1.17.4.1 | SGB_016__k141_25469_28 or SGB_016__k141_42489_42 | -
Ribonucleoside triphosphate reductase  ATP | ATP + Reduced thioredoxin → DATP + H2O + Oxidized thioredoxin | cytosol | 1.17.4.2 | SGB_016__k141_25469_28 or SGB_016__k141_53805_63 | -
DATP amine hydrolysis (spontaneous) | DATP + H2O + H+ → DITP(4-) + Ammonium | cytosol | - | none (spontaneous) | -
Nucleoside triphosphate pyrophosphorylase (ditp) | DITP(4-) + H2O → DIMP C10H12N4O7P + H+ + Diphosphate | cytosol | 3.6.1.-, 3.6.1.66 | SGB_016__k141_26337_32 or SGB_016__k141_4432_9 | -
5'-nucleotidase (dIMP) | DIMP C10H12N4O7P + H2O → Deoxyinosine + Phosphate | cytosol | - | - | -
Nucleoside triphosphate pyrophosphorylase (datp) | DATP + H2O → DAMP + H+ + Diphosphate | cytosol | 3.6.1.19, 3.6.1.9 | SGB_016__k141_26337_32 | -
Ribonucleoside triphosphate reductase  GTP | GTP + Reduced thioredoxin → DGTP + H2O + Oxidized thioredoxin | cytosol | 1.17.4.2 | SGB_016__k141_25469_28 or SGB_016__k141_53805_63 | -
Nucleoside triphosphate pyrophosphorylase (dgtp) | DGTP + H2O → DGMP + H+ + Diphosphate | cytosol | 3.6.1.-, 3.6.1.19, 3.6.1.9 | SGB_016__k141_26337_32 | -
Nucleoside triphosphate tripolyhydrolase | DGTP + H2O → Deoxyguanosine + Inorganic triphosphate | cytosol | 3.1.5.1 | SGB_016__k141_28921_25 | -
DTMP kinase | ATP + DTMP ⇌ ADP + DTDP | cytosol | 2.7.4.12, 2.7.4.13, 2.7.4.9 | SGB_016__k141_53805_28 | -
Nucleoside-diphosphate kinase (ATP:dTDP) | ATP + DTDP ⇌ ADP + DTTP | cytosol | 2.7.4.6 | - | -
Nucleoside triphosphate pyrophosphorylase (dttp) | DTTP + H2O → DTMP + H+ + Diphosphate | cytosol | 3.6.1.19, 3.6.1.9 | SGB_016__k141_26337_32 or SGB_016__k141_3460_117 | -

Subsystem: Nucleotide Salvage Pathway